Organism: Saccharomyces cerevisiae S288C
Source: YMDB

## Reactions of these enzymes among the pathway's metabolites
1. PA(14:1(11Z)/16:1(9Z)) + Hydrogen Ion + Cytidine triphosphate => Pyrophosphate + CDP-DG(14:1(11Z)/16:1(9Z)); enzyme: Phosphatidate cytidylyltransferase (CDS1), Phosphatidate cytidylyltransferase, mitochondrial (TAM41)
2. CDP-DG(14:1(11Z)/16:1(9Z)) + Glycerol 3-phosphate => PGP(14:1(11Z)/16:1(9Z)) + Hydrogen Ion + Cytidine monophosphate; enzyme: CDP-diacylglycerol--glycerol-3-phosphate 3-phosphatidyltransferase (PGS1)
3. PGP(14:1(11Z)/16:1(9Z)) + Water => Phosphate + PG(14:1(11Z)/16:1(9Z)); enzyme: Phosphatidylglycerophosphatase GEP4, mitochondrial (GEP4)
4. PG(14:1(11Z)/16:1(9Z)) + CDP-DG(18:0/24:1(11Z)) => Cytidine monophosphate + Hydrogen Ion + CL(14:1(11Z)/16:1(9Z)/18:0/24:1(11Z)); enzyme: Cardiolipin synthase (CRD1)
5. CL(14:1(11Z)/16:1(9Z)/18:0/24:1(11Z)) => 1-MLCL(0:0/16:0/16:0/16:0); enzyme: Cld1p (N1P9W4)
6. 2-MLCL(16:0/16:0/16:0/0:0) => CL(14:1(11Z)/16:1(9Z)/18:0/24:1(11Z)); enzyme: Taz1p (N1NWI7)

## Proteins
Probable 1-acyl-sn-glycerol-3-phosphate acyltransferase (SLC1, YDL052C, P33333); Glycerol-3-phosphate O-acyltransferase 1 (GPT1, YBL011W, P32784); Glycerol-3-phosphate O-acyltransferase 2 (GPT2, YKR067W, P36148); Lysophospholipid acyltransferase (ALE1, YOR175C, Q08548); CDP-diacylglycerol--glycerol-3-phosphate 3-phosphatidyltransferase (PGS1, YCL004W, P25578); Phosphatidate cytidylyltransferase (CDS1, YBR029C, P38221); Cardiolipin synthase (CRD1, YDL142C, Q07560); Lipase 5 (TGL5, YOR081C, Q12043); Lipase 4 (TGL4, YKR089C, P36165); Phosphatidylglycerophosphatase GEP4, mitochondrial (GEP4, YHR100C, P38812); Taz1p (N1NWI7); Cld1p (N1P9W4); Mitochondrial distribution and morphology protein 35 (MDM35, YKL053C-A, O60200); Mitochondrial distribution and morphology protein 10 (MDM10, YAL010C, P18409); Maintenance of mitochondrial morphology protein 1 (MMM1, YLL006W, P41800); Mitochondrial distribution and morphology protein 34 (MDM34, YGL219C, P53083); Phosphatidate cytidylyltransferase, mitochondrial (TAM41, YGR046W, P53230); Protein UPS1, mitochondrial (UPS1, YLR193C, Q05776); Lysophosphatidic acid:oleoyl-CoA acyltransferase 1 (LOA1, YPR139C, Q06508); Mitochondrial distribution and morphology protein 12 (MDM12, YOL009C, Q92328)

## Metabolites
Coenzyme A; Glycerol 3-phosphate; Pyrophosphate; LPA(16:0/0:0); Cytidine triphosphate; Palmityl-CoA; Dihydroxyacetone phosphate; Cytidine monophosphate; NADPH; NADP; hexadec-2-enoyl-CoA; palmitoyl-CoA; hydron; water; phosphate; PA(16:0/16:1(9Z)); CL(14:1(11Z)/16:1(9Z)/18:0/24:1(11Z)); 1-MLCL(0:0/16:0/16:0/16:0); 2-MLCL(16:0/16:0/16:0/0:0); CDP-DG(14:1(11Z)/16:1(9Z)); CDP-DG(18:0/24:1(11Z)); PA(14:1(11Z)/16:1(9Z)); PGP(14:1(11Z)/16:1(9Z)); PG(14:1(11Z)/16:1(9Z)); Glycerone phosphate

Pathway: Cardiolipin Biosynthesis CL(14:1(11Z)/16:1(9Z)/18:0/24:1(11Z)) (PW010195)